A KEGG organism pathway
Organism: Candidatus Hodgkinia cicadicola TETUND2 (Prokaryotes > Bacteria > Alphaproteobacteria > Hodgkinia)
The steps and any description are KEGG's general ones. This genome's genes are matched to them by orthology.

## Reactions
* Uroporphyrinogen III => Precorrin 2. 2 S-Adenosyl-L-methionine + Uroporphyrinogen III <=> 2 S-Adenosyl-L-homocysteine + Precorrin 2 (R03194, EC 2.1.1.107). Catalysed by uroporphyrin-III C-methyltransferase: cobA (HCTETUND2_137).
* Sirohydrochlorin => Cobalt-sirohydrochlorin. Sirohydrochlorin + Cobalt ion <=> Cobalt-sirohydrochlorin + 2 H+ (R05807, EC 4.99.1.3). Catalysed by sirohydrochlorin cobaltochelatase: HCTETUND2_130.
* Cobalt-factor III => Cobalt-precorrin 4. S-Adenosyl-L-methionine + Cobalt-factor III + Reduced acceptor <=> S-Adenosyl-L-homocysteine + Cobalt-precorrin 4 + Acceptor (R11580, EC 2.1.1.272). Catalysed by precorrin-3B C17-methyltransferase / cobalt-factor III methyltransferase: cobJ (HCTETUND2_134).
* Cobalt-precorrin 4 => Cobalt-precorrin 5A. Cobalt-precorrin 4 + S-Adenosyl-L-methionine <=> Cobalt-precorrin 5A + S-Adenosyl-L-homocysteine (R05810, EC 2.1.1.271). Catalysed by precorrin-4/cobalt-precorrin-4 C11-methyltransferase: cobM (HCTETUND2_135).
* Cobalt-precorrin 8 <=> Cobyrinate (R05814, EC 5.4.99.60). Catalysed by precorrin-8X/cobalt-precorrin-8 methylmutase: cobH (HCTETUND2_131).
* Precorrin 3B => Precorrin 4. S-Adenosyl-L-methionine + Precorrin 3B <=> S-Adenosyl-L-homocysteine + Precorrin 4 (R05180, EC 2.1.1.131). Catalysed by precorrin-3B C17-methyltransferase / cobalt-factor III methyltransferase: cobJ.
* Precorrin 4 => Precorrin 5. S-Adenosyl-L-methionine + Precorrin 4 <=> S-Adenosyl-L-homocysteine + Precorrin 5 (R05181, EC 2.1.1.133). Catalysed by precorrin-4/cobalt-precorrin-4 C11-methyltransferase: cobM.
* Precorrin 8X <=> Hydrogenobyrinate (R05177, EC 5.4.99.61). Catalysed by precorrin-8X/cobalt-precorrin-8 methylmutase: cobH.
* L-Glutamate => L-Glutamyl-tRNA(Glu). tRNA(Glu) + L-Glutamate + ATP <=> L-Glutamyl-tRNA(Glu) + Diphosphate + AMP (R05578, EC 6.1.1.17). Catalysed by glutamyl-tRNA synthetase: gltX (HCTETUND2_172).
* 6,7-Dimethyl-8-(D-ribityl)lumazine => Riboflavin. 2 6,7-Dimethyl-8-(D-ribityl)lumazine <=> Riboflavin + 5-Amino-6-(1-D-ribitylamino)uracil (R00066, EC 2.5.1.9). Catalysed by riboflavin synthase: ribC (HCTETUND2_074).
* Cob(II)yrinate a,c diamide => Adenosyl cobyrinate a,c diamide. 2 ATP + 2 Cob(II)yrinate a,c diamide + [Reduced NADPH---hemoprotein reductase] <=> 2 Triphosphate + 2 Adenosyl cobyrinate a,c diamide + [Oxidized NADPH---hemoprotein reductase] (R12184, EC 2.5.1.17). Catalysed by cob(I)alamin adenosyltransferase: cobO (HCTETUND2_129).
* Adenosine-GDP-cobinamide + alpha-Ribazole => Cobamide coenzyme. Cobamide coenzyme + GMP <=> Adenosine-GDP-cobinamide + alpha-Ribazole (R05223, EC 2.7.8.26). Catalysed by adenosylcobinamide-GDP ribazoletransferase: cobS (HCTETUND2_112).
* GTP => 7,8-Dihydroneopterin 3'-triphosphate. GTP + H2O <=> 7,8-Dihydroneopterin 3'-triphosphate + Formate (R00424, EC 3.5.4.16). Catalysed by GTP cyclohydrolase IA: folE (HCTETUND2_170).
* Cob(I)alamin => Cobamide coenzyme. ATP + Cob(I)alamin <=> Triphosphate + Cobamide coenzyme (R01492, EC 2.5.1.17). Catalysed by cob(I)alamin adenosyltransferase: cobO.

The pathway described above: Biosynthesis of cofactors - Candidatus Hodgkinia cicadicola TETUND2
KEGG pathway hcd01240
Class: Pathway map
